One subsystem of Lactobacillus_kullabergensis_Biut2GF (mSoraya/microbial_interactions), a genome-scale metabolic model of Lactobacillus kullabergensis: 27 reactions and 10 genes.
The model file names no subsystems; reactions are grouped by the subsystem or pathway that their identifiers have in BiGG, VMH, KEGG or MetaCyc, so a group may be only a fragment of its pathway.

- H+ [cytosol] + 2 Chloride [periplasm] -> 2 Chloride [cytosol] + H+ [periplasm]. Chloride transport out via proton antiport (2:1) (periplasm), encoded by WP_045928861.1.
- ATP [cytosol] + H2O [cytosol] + Fe2+ [periplasm] -> ADP [cytosol] + Fe2+ [cytosol] + H+ [cytosol] + Phosphate [cytosol]. Iron (II) transport via ABC system (periplasm), encoded by WP_045928120.1.
- ATP [cytosol] + H2O [cytosol] + Fe-enterobactin [periplasm] -> ADP [cytosol] + Fe-enterobactin [cytosol] + H+ [cytosol] + Phosphate [cytosol]. Fe-enterobactin transport via ABC system (periplasm) (EC 3.6.3.34), no gene assigned.
- FADH2 + 2 Fe-enterobactin -> 2 Enterochelin + FAD + 2 Fe2+ + 2 H+ in the cytosol. Fe-enterobactin reduction (Fe(III)-unloading), no gene assigned.
- Fe-enterobactin + 3 H2O <-> 3 2,3-dihydroxybenzoylserine + Fe3+ + 3 H+ in the cytosol. Enterochelin Esterase (Fe containing), no gene assigned.
- Enterochelin [periplasm] + H+ [periplasm] -> H+ [cytosol] + Enterochelin [extracellular space]. Enterochelin transport (secretion periplasm), no gene assigned.
- 4 Fe2+ + 4 H+ + O2 -> 4 Fe3+ + 2 H2O in the periplasm. Ferroxidase (EC 1.16.3.1), encoded by WP_045928610.1.
- H+ [periplasm] + Potassium [periplasm] -> H+ [cytosol] + Potassium [cytosol]. Potassium transport in via proton symport (periplasm), encoded by WP_045928662.1.
- ATP [cytosol] + H2O [cytosol] + Magnesium [periplasm] -> ADP [cytosol] + H+ [cytosol] + Magnesium [cytosol] + Phosphate [cytosol]. Magnesium (Mg+2) ABC transporter (ubtake, periplasm) (EC 3.6.3.2), encoded by WP_045927259.1 or WP_045927700.1 or WP_045928574.1.
- Mn2+ [cytosol] + H+ [periplasm] -> H+ [cytosol] + Mn2+ [periplasm]. Manganese (Mn+2) transport out via proton antiport (periplasm), encoded by WP_045928424.1.
- Ammonium [periplasm] <-> Ammonium [cytosol]. Ammonia reversible transport (periplasm), spontaneous (no gene).
- O2 [periplasm] <-> O2 [cytosol]. O2 transport via diffusion (periplasm), spontaneous (no gene).
- ATP [cytosol] + H2O [cytosol] + Salmochelin-S4-Fe-III [periplasm] -> ADP [cytosol] + H+ [cytosol] + Phosphate [cytosol] + Salmochelin-S4-Fe-III [cytosol]. Salmochelin S4 Fe III transport via ABC system periplasm, no gene assigned.
- FADH2 + 2 Salmochelin-S4-Fe-III -> FAD + 2 Fe2+ + 2 H+ + 2 Salmochelin-S4 in the cytosol. Salmochelin S4 Fe III reduction Fe III unloading, no gene assigned.
- H+ [periplasm] + Salmochelin-S4 [periplasm] -> H+ [cytosol] + Salmochelin-S4 [extracellular space]. Salmochelin S4 transport secretion periplasm, no gene assigned.
- Cadmium [cytosol] + H+ [periplasm] -> H+ [cytosol] + Cadmium [periplasm]. Cadmium (Cd+2) transport out via proton antiport (periplasm), encoded by WP_045928424.1.
- Cadmium [periplasm] -> Cadmium [cytosol]. Cadmium (+2) transport in via permease (no H+), no gene assigned.
- ATP [cytosol] + Co2+ [cytosol] + H2O [cytosol] -> ADP [cytosol] + H+ [cytosol] + Phosphate [cytosol] + Co2+ [periplasm]. Cobalt (Co+2) ABC transporter (periplasm), encoded by WP_045928841.1.
- ATP [cytosol] + H2O [cytosol] + Co2+ [periplasm] -> ADP [cytosol] + Co2+ [cytosol] + H+ [cytosol] + Phosphate [cytosol]. Cobalt II transport via ABC system periplasm I, no gene assigned.
- Co2+ [cytosol] + H+ [periplasm] -> H+ [cytosol] + Co2+ [periplasm]. Cobalt (Co+2) transport out via proton antiport (periplasm), encoded by WP_045928424.1.
- ATP [cytosol] + Cu2+ [cytosol] + H2O [cytosol] -> ADP [cytosol] + H+ [cytosol] + Phosphate [cytosol] + Cu2+ [periplasm]. Copper (Cu+2) ABC transporter (periplasm) (EC 3.6.3.4), encoded by WP_045927851.1.
- Cu2+ [periplasm] -> Cu2+ [cytosol]. Copper transport in via permease (no H+), no gene assigned.
- Nickel [cytosol] + H+ [periplasm] -> H+ [cytosol] + Nickel [periplasm]. Nickle (Ni+2) transport out via proton antiport (periplasm), encoded by WP_045928424.1.
- ATP [cytosol] + H2O [cytosol] + Nickel [periplasm] -> ADP [cytosol] + H+ [cytosol] + Nickel [cytosol] + Phosphate [cytosol]. Nickel transport via ABC system (uptake, periplasm) (EC 3.6.3.24), encoded by WP_045928574.1.
- ATP [cytosol] + H2O [cytosol] + Zinc [cytosol] -> ADP [cytosol] + H+ [cytosol] + Phosphate [cytosol] + Zinc [periplasm]. Zinc (Zn+2) ABC transporter, efflux (periplasm) (EC 3.6.3.5), encoded by WP_045928841.1.
- Zinc [periplasm] -> Zinc [cytosol]. Zinc transport in via permease (no H+), no gene assigned.
- Zinc [cytosol] + H+ [periplasm] -> H+ [cytosol] + Zinc [periplasm]. Zinc (Zn+2) transport out via proton antiport (periplasm), encoded by WP_045928424.1.

Genes: WP_045928424.1, WP_045928861.1, WP_045928841.1, WP_045927851.1, WP_045928120.1, WP_045928610.1, WP_045928662.1, WP_045927259.1, WP_045927700.1, WP_045928574.1

Subsystem: Inorganic Ion Transport and Metabolism